Pathway: Carbon metabolism - Staphylococcus aureus M1 (MRSA)
KEGG pathway saum01200
Organism: Staphylococcus aureus M1 (MRSA) (Prokaryotes > Bacteria > Bacilli > Staphylococcus)
Projected from a reference pathway through KEGG orthologs, so not all of it need apply to this organism.
Class: Pathway map

Carbon metabolism is the most basic aspect of life. This map presents an overall view of central carbon metabolism, where the number of carbons is shown for each compound denoted by a circle, excluding a cofactor (CoA, CoM, THF, or THMPT) that is replaced by an asterisk. The map contains carbon utilization pathways of glycolysis (map00010), pentose phosphate pathway (map00030), and citrate cycle (map00020), and six known carbon fixation pathways (map00710 and map00720) as well as some pathways of methane metabolism (map00680). The six carbon fixation pathways are: (1) reductive pentose phosphate cycle (Calvin cycle) in plants and cyanobacteria that perform oxygenic photosynthesis, (2) reductive citrate cycle in photosynthetic green sulfur bacteria and some chemolithoautotrophs, (3) 3-hydroxypropionate bi-cycle in photosynthetic green nonsulfur bacteria, two variants of 4-hydroxybutyrate pathways in Crenarchaeota called (4) hydroxypropionate-hydroxybutyrate cycle and (5) dicarboxylate-hydroxybutyrate cycle, and (6) reductive acetyl-CoA pathway in methanogenic bacteria.

[Glycolysis (Embden-Meyerhof pathway), glucose => pyruvate (module M00001, complete in this genome)]
Step 1: alpha-D-Glucose => alpha-D-Glucose 6-phosphate. ATP + alpha-D-Glucose <=> ADP + alpha-D-Glucose 6-phosphate (R01786, EC 2.7.1.2). Catalysed by glucokinase: BN843_15520.
Step 2: alpha-D-Glucose 6-phosphate <=> D-Fructose 6-phosphate (R13199, EC 5.3.1.9). Catalysed by glucose-6-phosphate isomerase: BN843_8670.
Step 3: D-Fructose 6-phosphate => D-Fructose 1,6-bisphosphate. ATP + D-Fructose 6-phosphate <=> ADP + D-Fructose 1,6-bisphosphate (R00756, EC 2.7.1.11). Catalysed by 6-phosphofructokinase 1: BN843_17020.
Step 4: D-Fructose 1,6-bisphosphate <=> Glycerone phosphate + D-Glyceraldehyde 3-phosphate (R01068, EC 4.1.2.13). Catalysed by fructose-bisphosphate aldolase, class I: BN843_26420; fructose-bisphosphate aldolase, class II: BN843_21620.
Step 5: Glycerone phosphate <=> D-Glyceraldehyde 3-phosphate. D-Glyceraldehyde 3-phosphate <=> Glycerone phosphate (R01015, EC 5.3.1.1). Catalysed by triosephosphate isomerase (TIM): BN843_7750.
Step 6: D-Glyceraldehyde 3-phosphate <=> 3-Phospho-D-glyceroyl phosphate. D-Glyceraldehyde 3-phosphate + Orthophosphate + NAD+ <=> 3-Phospho-D-glyceroyl phosphate + NADH + H+ (R01061, EC 1.2.1.12, 1.2.1.59). Catalysed by glyceraldehyde 3-phosphate dehydrogenase (phosphorylating): BN843_7730; glyceraldehyde-3-phosphate dehydrogenase (NAD(P)+) (phosphorylating): BN843_16870. Alternatively: D-Glyceraldehyde 3-phosphate + Orthophosphate + NADP+ <=> 3-Phospho-D-glyceroyl phosphate + NADPH + H+ (R01063, EC 1.2.1.59). Catalysed by glyceraldehyde-3-phosphate dehydrogenase (NAD(P)+) (phosphorylating): BN843_16870.
Step 7: 3-Phospho-D-glyceroyl phosphate <=> 3-Phospho-D-glycerate. ATP + 3-Phospho-D-glycerate <=> ADP + 3-Phospho-D-glyceroyl phosphate (R01512, EC 2.7.2.3). Catalysed by phosphoglycerate kinase: BN843_7740.
Step 8: 3-Phospho-D-glycerate <=> 2-Phospho-D-glycerate. 2-Phospho-D-glycerate <=> 3-Phospho-D-glycerate (R01518, EC 5.4.2.11, 5.4.2.12). Catalysed by 2,3-bisphosphoglycerate-dependent phosphoglycerate mutase: BN843_24570, BN843_3820; 2,3-bisphosphoglycerate-independent phosphoglycerate mutase: BN843_7760.
Step 9: 2-Phospho-D-glycerate <=> Phosphoenolpyruvate. 2-Phospho-D-glycerate <=> Phosphoenolpyruvate + H2O (R00658, EC 4.2.1.11). Catalysed by enolase 1/2/3: BN843_7770.
Step 10: Phosphoenolpyruvate => Pyruvate. ATP + Pyruvate <=> ADP + Phosphoenolpyruvate (R00200, EC 2.7.1.40). Catalysed by pyruvate kinase: BN843_17010.

[Citrate cycle (TCA cycle, Krebs cycle) (module M00009, complete in this genome)]
Step 1: Acetyl-CoA + Oxaloacetate <=> Citrate. Citrate + CoA <=> Acetyl-CoA + H2O + Oxaloacetate (R00351, EC 2.3.3.5). Catalysed by 2-methylcitrate synthase: BN843_16950.
Step 2: Citrate => Isocitrate. Citrate <=> cis-Aconitate + H2O (R01325, EC 4.2.1.3). Catalysed by aconitate hydratase A / 2-methylisocitrate dehydratase: BN843_12650. Then: Isocitrate <=> cis-Aconitate + H2O (R01900, EC 4.2.1.3). Catalysed by aconitate hydratase A / 2-methylisocitrate dehydratase: BN843_12650. Alternatively: Citrate <=> Isocitrate (R01324, EC 4.2.1.3). Catalysed by aconitate hydratase A / 2-methylisocitrate dehydratase: BN843_12650.
Step 3: Isocitrate => 2-Oxoglutarate. Isocitrate + NADP+ <=> Oxalosuccinate + NADPH + H+ (R01899, EC 1.1.1.42). Catalysed by isocitrate dehydrogenase: BN843_16940. Then: Oxalosuccinate <=> 2-Oxoglutarate + CO2 (R00268, EC 1.1.1.42). Catalysed by isocitrate dehydrogenase: BN843_16940. Alternatively: Isocitrate + NADP+ <=> 2-Oxoglutarate + CO2 + NADPH + H+ (R00267, EC 1.1.1.42). Catalysed by isocitrate dehydrogenase: BN843_16940.
Step 4: 2-Oxoglutarate + Enzyme N6-(lipoyl)lysine => [Dihydrolipoyllysine-residue succinyltransferase] S-succinyldihydrolipoyllysine. 2-Oxoglutarate + Thiamin diphosphate <=> 3-Carboxy-1-hydroxypropyl-ThPP + CO2 (R00621, EC 1.2.4.2). Catalysed by 2-oxoglutarate dehydrogenase E1 component: BN843_13290. Then: 3-Carboxy-1-hydroxypropyl-ThPP + Enzyme N6-(lipoyl)lysine <=> [Dihydrolipoyllysine-residue succinyltransferase] S-succinyldihydrolipoyllysine + Thiamin diphosphate (R03316, EC 1.2.4.2). Catalysed by 2-oxoglutarate dehydrogenase E1 component: BN843_13290. Alternatively: 2-Oxoglutarate + Enzyme N6-(lipoyl)lysine <=> [Dihydrolipoyllysine-residue succinyltransferase] S-succinyldihydrolipoyllysine + CO2 (R01700, EC 1.2.4.2). Catalysed by 2-oxoglutarate dehydrogenase E1 component: BN843_13290.
Step 5: [Dihydrolipoyllysine-residue succinyltransferase] S-succinyldihydrolipoyllysine => Succinyl-CoA + Enzyme N6-(dihydrolipoyl)lysine. Succinyl-CoA + Enzyme N6-(dihydrolipoyl)lysine <=> CoA + [Dihydrolipoyllysine-residue succinyltransferase] S-succinyldihydrolipoyllysine (R02570, EC 2.3.1.61). Catalysed by 2-oxoglutarate dehydrogenase E2 component (dihydrolipoamide succinyltransferase): BN843_13280.
Step 6: Enzyme N6-(dihydrolipoyl)lysine => Enzyme N6-(lipoyl)lysine. Enzyme N6-(dihydrolipoyl)lysine + NAD+ <=> Enzyme N6-(lipoyl)lysine + NADH + H+ (R07618, EC 1.8.1.4). Catalysed by dihydrolipoyl dehydrogenase: BN843_10010, BN843_15240.
Alternative to steps 4-5: 2-Oxoglutarate <=> Succinyl-CoA. 2 Reduced ferredoxin + Succinyl-CoA + CO2 + 2 H+ <=> 2 Oxidized ferredoxin + 2-Oxoglutarate + CoA (R01197, EC 1.2.7.11, 1.2.7.3). Catalysed by 2-oxoglutarate/2-oxoacid ferredoxin oxidoreductase subunit alpha: BN843_11970; 2-oxoglutarate/2-oxoacid ferredoxin oxidoreductase subunit beta: BN843_11980.
Step 7: Succinyl-CoA <=> Succinate. ATP + Succinate + CoA <=> ADP + Orthophosphate + Succinyl-CoA (R00405, EC 6.2.1.5). Catalysed by succinyl-CoA synthetase alpha subunit: BN843_11540; succinyl-CoA synthetase beta subunit: BN843_11530.
Step 8: Succinate <=> Fumarate. Quinone + Succinate <=> Hydroquinone + Fumarate (R02164, EC 1.3.5.1). Catalysed by succinate dehydrogenase flavoprotein subunit: BN843_10520; succinate dehydrogenase iron-sulfur subunit: BN843_10530; succinate dehydrogenase cytochrome b subunit: BN843_10510.
Step 9: Fumarate <=> (S)-Malate. (S)-Malate <=> Fumarate + H2O (R01082, EC 4.2.1.2). Catalysed by fumarate hydratase, class II: BN843_18620.
Step 10: (S)-Malate => Oxaloacetate. (S)-Malate + Quinone <=> Oxaloacetate + Hydroquinone (R00361, EC 1.1.5.4). Catalysed by malate dehydrogenase (quinone): BN843_24060, BN843_26430.

[Pentose phosphate pathway, oxidative phase, glucose-6P => ribulose-5P (module M00006, complete in this genome)]
Step 1: beta-D-Glucose 6-phosphate => D-Glucono-1,5-lactone 6-phosphate. beta-D-Glucose 6-phosphate + NADP+ <=> D-Glucono-1,5-lactone 6-phosphate + NADPH + H+ (R02736, EC 1.1.1.363, 1.1.1.49). Catalysed by glucose-6-phosphate 1-dehydrogenase: BN843_15100. Alternatively: beta-D-Glucose 6-phosphate + NAD+ <=> D-Glucono-1,5-lactone 6-phosphate + NADH + H+ (R10907, EC 1.1.1.363). Catalysed by glucose-6-phosphate 1-dehydrogenase: BN843_15100.
Step 2: D-Glucono-1,5-lactone 6-phosphate => 6-Phospho-D-gluconate. D-Glucono-1,5-lactone 6-phosphate + H2O <=> 6-Phospho-D-gluconate (R02035, EC 3.1.1.31). Catalysed by 6-phosphogluconolactonase: BN843_19620.
Step 3: 6-Phospho-D-gluconate => D-Ribulose 5-phosphate. 6-Phospho-D-gluconate + NADP+ <=> D-Ribulose 5-phosphate + CO2 + NADPH + H+ (R01528, EC 1.1.1.44). Catalysed by 6-phosphogluconate dehydrogenase: BN843_15160. Alternatively: 6-Phospho-D-gluconate + NAD+ <=> D-Ribulose 5-phosphate + CO2 + NADH + H+ (R10221, EC 1.1.1.343). Catalysed by 6-phosphogluconate dehydrogenase: BN843_15160.

[Formaldehyde assimilation, ribulose monophosphate pathway (module M00345, complete in this genome)]
Step 1: D-Ribulose 5-phosphate + Formaldehyde <=> D-arabino-Hex-3-ulose 6-phosphate (R05338, EC 4.1.2.43). Catalysed by 3-hexulose-6-phosphate synthase: BN843_5640.
Step 2: D-arabino-Hex-3-ulose 6-phosphate <=> D-Fructose 6-phosphate (R05339, EC 5.3.1.27). Catalysed by 6-phospho-3-hexuloisomerase: BN843_5650.
Step 3: D-Fructose 6-phosphate => D-Fructose 1,6-bisphosphate. Reaction R00756 (BN843_17020), as in step 3 of module M00001.
Step 4: D-Fructose 1,6-bisphosphate <=> D-Glyceraldehyde 3-phosphate. Reaction R01068 (BN843_26420, BN843_21620), as in step 4 of module M00001.

[Pentose phosphate pathway, non-oxidative phase, fructose-6P => ribose-5P (module M00007, complete in this genome)]
Step 1: D-Fructose 6-phosphate + D-Glyceraldehyde 3-phosphate <=> D-Erythrose 4-phosphate + D-Xylulose 5-phosphate (R01067, EC 2.2.1.1). Catalysed by transketolase: BN843_12580.
Step 2: D-Erythrose 4-phosphate + D-Fructose 6-phosphate <=> Sedoheptulose 7-phosphate + D-Glyceraldehyde 3-phosphate. Sedoheptulose 7-phosphate + D-Glyceraldehyde 3-phosphate <=> D-Erythrose 4-phosphate + D-Fructose 6-phosphate (R08575, EC 2.2.1.2). Catalysed by transaldolase: BN843_17830.
Step 3: Sedoheptulose 7-phosphate + D-Glyceraldehyde 3-phosphate <=> D-Ribose 5-phosphate + D-Xylulose 5-phosphate (R01641, EC 2.2.1.1). Catalysed by transketolase: BN843_12580.
Step 4: D-Xylulose 5-phosphate <=> D-Ribulose 5-phosphate. D-Ribulose 5-phosphate <=> D-Xylulose 5-phosphate (R01529, EC 5.1.3.1). Catalysed by ribulose-phosphate 3-epimerase: BN843_11300.
Step 5: D-Ribulose 5-phosphate <=> D-Ribose 5-phosphate. Reaction R01056. No gene is listed for this step.

[Glycine cleavage system (module M00621, complete in this genome)]
Step 1: Glycine + Lipoylprotein <=> [Protein]-S8-aminomethyldihydrolipoyllysine + CO2 (R03425, EC 1.4.4.2). Catalysed by glycine cleavage system P protein (glycine dehydrogenase) subunit 1: BN843_15410; glycine cleavage system P protein (glycine dehydrogenase) subunit 2: BN843_15400.
Step 2: [Protein]-S8-aminomethyldihydrolipoyllysine + Tetrahydrofolate <=> Dihydrolipoylprotein + 5,10-Methylenetetrahydrofolate + Ammonia (R04125, EC 2.1.2.10). Catalysed by glycine cleavage system T protein (aminomethyltransferase): BN843_15420.
Step 3: Dihydrolipoylprotein => Lipoylprotein. Dihydrolipoylprotein + NAD+ <=> Lipoylprotein + NADH + H+ (R03815, EC 1.8.1.4). Catalysed by dihydrolipoyl dehydrogenase: BN843_10010, BN843_15240.
Step 4: From the substrate of step 2: Glycine + Tetrahydrofolate => Ammonia + 5,10-Methylenetetrahydrofolate. Glycine + Tetrahydrofolate + NAD+ <=> 5,10-Methylenetetrahydrofolate + Ammonia + CO2 + NADH + H+ (R01221, EC 1.4.1.27). Catalysed by glycine cleavage system P protein (glycine dehydrogenase) subunit 1: BN843_15410; glycine cleavage system P protein (glycine dehydrogenase) subunit 2: BN843_15400; dihydrolipoyl dehydrogenase: BN843_10010, BN843_15240; glycine cleavage system T protein (aminomethyltransferase): BN843_15420; glycine cleavage system H protein: BN843_8080.

[Cysteine biosynthesis, serine => cysteine (module M00021, complete in this genome)]
Step 1: L-Serine => O-Acetyl-L-serine. L-Serine + Acetyl-CoA <=> O-Acetyl-L-serine + CoA (R00586, EC 2.3.1.30). Catalysed by serine O-acetyltransferase: BN843_5220.
Step 2: O-Acetyl-L-serine + Hydrogen sulfide => L-Cysteine. O-Acetyl-L-serine + Hydrogen sulfide <=> L-Cysteine + Acetate (R00897, EC 2.5.1.47). Catalysed by cysteine synthase: BN843_4970.

[Phosphate acetyltransferase-acetate kinase pathway, acetyl-CoA => acetate (module M00579, complete in this genome)]
Step 1: Acetyl-CoA <=> Acetyl phosphate. Acetyl-CoA + Orthophosphate <=> CoA + Acetyl phosphate (R00230, EC 2.3.1.8). Catalysed by phosphate acetyltransferase: BN843_5810.
Step 2: Acetyl phosphate <=> Acetate. ATP + Acetate <=> ADP + Acetyl phosphate (R00315, EC 2.7.2.1). Catalysed by acetate kinase: BN843_17140.

[Further reactions]
Acetyl-CoA => Malonyl-CoA. ATP + Acetyl-CoA + HCO3- <=> ADP + Orthophosphate + Malonyl-CoA (R00742, EC 6.4.1.2). Catalysed by acetyl-CoA carboxylase, biotin carboxylase subunit: BN843_15320, BN843_16080; acetyl-CoA carboxylase carboxyl transferase subunit alpha: BN843_17030; acetyl-CoA carboxylase carboxyl transferase subunit beta: BN843_17040; acetyl-CoA carboxylase biotin carboxyl carrier protein: BN843_15330, BN843_16090.
(S)-3-Hydroxybutanoyl-CoA <=> Acetoacetyl-CoA. (S)-3-Hydroxybutanoyl-CoA + NAD+ <=> Acetoacetyl-CoA + NADH + H+ (R01975, EC 1.1.1.35). Catalysed by 3-hydroxyacyl-CoA dehydrogenase: BN843_2300.
Acetoacetyl-CoA <=> Acetyl-CoA. 2 Acetyl-CoA <=> CoA + Acetoacetyl-CoA (R00238, EC 2.3.1.9). Catalysed by acetyl-CoA C-acetyltransferase: BN843_3600, BN843_5690.
Acetyl-CoA <=> Pyruvate. 2 Reduced ferredoxin + Acetyl-CoA + CO2 + 2 H+ <=> 2 Oxidized ferredoxin + Pyruvate + CoA (R01196, EC 1.2.7.11). Catalysed by 2-oxoglutarate/2-oxoacid ferredoxin oxidoreductase subunit alpha: BN843_11970; 2-oxoglutarate/2-oxoacid ferredoxin oxidoreductase subunit beta: BN843_11980.
D-Erythrose 4-phosphate + Glycerone phosphate => Sedoheptulose 1,7-bisphosphate. Sedoheptulose 1,7-bisphosphate <=> Glycerone phosphate + D-Erythrose 4-phosphate (R01829, EC 4.1.2.13). Catalysed by fructose-bisphosphate aldolase, class I: BN843_26420; fructose-bisphosphate aldolase, class II: BN843_21620.
Pyruvate => Oxaloacetate. ATP + Pyruvate + HCO3- <=> ADP + Orthophosphate + Oxaloacetate (R00344, EC 6.4.1.1). Catalysed by pyruvate carboxylase: BN843_10190.
Hydrogen peroxide => Oxygen. 2 Hydrogen peroxide <=> Oxygen + 2 H2O (R00009, EC 1.11.1.6). Catalysed by catalase: BN843_12500.
Glycine => L-Serine. 5,10-Methylenetetrahydrofolate + Glycine + H2O <=> Tetrahydrofolate + L-Serine (R00945, EC 2.1.2.1). Catalysed by glycine hydroxymethyltransferase: BN843_21500.
(S)-Malate <=> Pyruvate. (S)-Malate + NAD+ <=> Pyruvate + CO2 + NADH + H+ (R00214, EC 1.1.1.38). Catalysed by malate dehydrogenase (oxaloacetate-decarboxylating): BN843_17050.
Acetate => Acetyl-CoA. ATP + Acetate + CoA <=> AMP + Diphosphate + Acetyl-CoA (R00235, EC 6.2.1.1). Catalysed by acetyl-CoA synthetase: BN843_17360, BN843_26440.
Formate + Tetrahydrofolate => 10-Formyltetrahydrofolate. Tetrahydrofolate + Formate + ATP <=> ADP + Orthophosphate + 10-Formyltetrahydrofolate (R00943, EC 6.3.4.3). Catalysed by formate--tetrahydrofolate ligase: BN843_17350.
10-Formyltetrahydrofolate => 5,10-Methenyltetrahydrofolate. 5,10-Methenyltetrahydrofolate + H2O <=> 10-Formyltetrahydrofolate + H+ (R01655, EC 3.5.4.9). Catalysed by methylenetetrahydrofolate dehydrogenase (NADP+) / methenyltetrahydrofolate cyclohydrolase: BN843_9690.
5,10-Methenyltetrahydrofolate => 5,10-Methylenetetrahydrofolate. 5,10-Methylenetetrahydrofolate + NADP+ <=> 5,10-Methenyltetrahydrofolate + NADPH (R01220, EC 1.5.1.5). Catalysed by methylenetetrahydrofolate dehydrogenase (NADP+) / methenyltetrahydrofolate cyclohydrolase: BN843_9690.
Oxaloacetate => Phosphoenolpyruvate. ATP + Oxaloacetate <=> ADP + Phosphoenolpyruvate + CO2 (R00341, EC 4.1.1.49). Catalysed by phosphoenolpyruvate carboxykinase (ATP): BN843_17930.
3-Phospho-D-glycerate => 3-Phosphonooxypyruvate. 3-Phospho-D-glycerate + NAD+ <=> 3-Phosphonooxypyruvate + NADH + H+ (R01513, EC 1.1.1.95). Catalysed by D-3-phosphoglycerate dehydrogenase / 2-oxoglutarate reductase: BN843_17270.
D-Ribose 5-phosphate <=> 5-Phospho-alpha-D-ribose 1-diphosphate. ATP + D-Ribose 5-phosphate <=> AMP + 5-Phospho-alpha-D-ribose 1-diphosphate (R01049, EC 2.7.6.1). Catalysed by ribose-phosphate pyrophosphokinase: BN843_4840.
(Z)-But-2-ene-1,2,3-tricarboxylate <=> (2S,3R)-3-Hydroxybutane-1,2,3-tricarboxylate. (2S,3R)-3-Hydroxybutane-1,2,3-tricarboxylate <=> (Z)-But-2-ene-1,2,3-tricarboxylate + H2O (R04425, EC 4.2.1.99). Catalysed by aconitate hydratase A / 2-methylisocitrate dehydratase: BN843_12650.
Pyruvate => Acetyl-CoA. Pyruvate + CoA + NAD+ <=> Acetyl-CoA + CO2 + NADH + H+ (R00209, EC 1.2.1.104). Catalysed by pyruvate dehydrogenase E1 component subunit alpha: BN843_9980; pyruvate dehydrogenase E1 component subunit beta: BN843_9990; dihydrolipoyl dehydrogenase: BN843_10010, BN843_15240; pyruvate dehydrogenase E2 component (dihydrolipoyllysine-residue acetyltransferase): BN843_10000.
2-Oxoglutarate => Succinyl-CoA. 2-Oxoglutarate + CoA + NAD+ <=> Succinyl-CoA + CO2 + NADH + H+ (R08549, EC 1.2.1.105). Catalysed by 2-oxoglutarate dehydrogenase E1 component: BN843_13290; dihydrolipoyl dehydrogenase: BN843_10010, BN843_15240; 2-oxoglutarate dehydrogenase E2 component (dihydrolipoamide succinyltransferase): BN843_13280.
alpha-D-Glucose 6-phosphate <=> beta-D-Fructose 6-phosphate (R02740, EC 5.3.1.9). Catalysed by glucose-6-phosphate isomerase: BN843_8670.
L-Serine => Ammonia + Pyruvate. L-Serine <=> Pyruvate + Ammonia (R00220, EC 4.3.1.17, 4.3.1.19). Catalysed by L-serine dehydratase: BN843_25660, BN843_25670; threonine dehydratase: BN843_13720, BN843_20940.
Ammonia => Carbamoyl phosphate. ATP + Ammonia + HCO3- <=> ADP + Carbamoyl phosphate + H2O (R00150, EC 2.7.2.2). Catalysed by carbamate kinase: BN843_10740, BN843_26700, BN843_430.
Formate => CO2. Formate + NAD+ <=> H+ + CO2 + NADH (R00519, EC 1.17.1.9). Catalysed by formate dehydrogenase: BN843_1820; formate dehydrogenase major subunit: BN843_23460.
D-Gluconic acid => 6-Phospho-D-gluconate. ATP + D-Gluconic acid <=> ADP + 6-Phospho-D-gluconate (R01737, EC 2.7.1.12). Catalysed by gluconokinase: BN843_25400.

[Modules complete in this genome]
Cysteine biosynthesis, serine => cysteine (M00021)
Formaldehyde assimilation, ribulose monophosphate pathway (M00345)
Citrate cycle, first carbon oxidation, oxaloacetate => 2-oxoglutarate (M00010)
Citrate cycle, second carbon oxidation, 2-oxoglutarate => oxaloacetate (M00011)
Glycolysis, core module involving three-carbon compounds (M00002)
PRPP biosynthesis, ribose-5P => PRPP (M00005)
Pentose phosphate pathway, oxidative phase, glucose-6P => ribulose-5P (M00006)
Glycolysis (Embden-Meyerhof pathway), glucose => pyruvate (M00001)
Pentose phosphate pathway, non-oxidative phase, fructose-6P => ribose-5P (M00007)
Citrate cycle (TCA cycle, Krebs cycle) (M00009)
Glycine cleavage system (M00621)
Phosphate acetyltransferase-acetate kinase pathway, acetyl-CoA => acetate (M00579)
Pentose phosphate pathway, archaea, fructose-6P => ribose-5P (M00580)
Pyruvate oxidation, pyruvate => acetyl-CoA (M00307)
